Glycerophospholipid metabolism in Capnocytophaga ochracea DSM 7271
Subsystem of 521097.5 (emmamglass/PATHGENN), a genome-scale metabolic model of Capnocytophaga ochracea DSM 7271. It holds 23 reactions and 16 genes.
The model file names no subsystems; reactions are grouped by the subsystem or pathway that their identifiers have in BiGG, VMH, KEGG or MetaCyc, so a group may be only a fragment of its pathway.
The model names genes by KEGG entries, such as coc:Coch_2175. These are probably homologs, not this organism's own genes.

1. Phosphatidylcholine 2-acylhydrolase (rxn15169_c), EC 3.1.1.4
   Lecithin + H2O <-> H+ + 2-Lysolecithin + Fatty acid  (cytosol)
   Genes: coc:Coch_2175

2. 2-Lysophosphatidylcholine Acylhydrolase (rxn15666_c), EC 3.1.1.5
   2-Lysolecithin + H2O <-> Carboxylic acid + H+ + Glycerophosphocholine  (cytosol)
   Genes: gai:IMCC3135_25225 or tpty:NCTC11468_01450 or dal:Dalk_2094

3. L-2-Lysophosphatidylethanolamine aldehydohydrolase (rxn02450_c), EC 3.1.1.5
   L-1-Lysophosphatidylethanolamine + H2O <-> Carboxylic acid + Glycerophosphoethanolamine + H+  (cytosol)
   Genes: gai:IMCC3135_25225 or dal:Dalk_2094

4. 1-Acyl-sn-glycero-3-phosphoethanolamine aldehydohydrolase (rxn06375_c), EC 3.1.1.5
   L-2-Lysophosphatidylethanolamine + H2O <-> Carboxylic acid + H+ + Glycerophosphoethanolamine  (cytosol)
   Genes: gai:IMCC3135_25225 or tpty:NCTC11468_01450 or dal:Dalk_2094

5. Phosphatidylserine 1-acylhydrolase (rxn06562_c), EC 3.1.1.32
   H2O + ps_BS <-> 2-Acyl-sn-glycero-3-phosphoserine + Carboxylic acid + H+  (cytosol)
   Genes: coc:Coch_2175

6. Phosphatidylethanolamine 2-acylhydrolase (rxn06088_c), EC 3.1.1.4
   Phosphatidylethanolamine + H2O <-> L-2-Lysophosphatidylethanolamine + Carboxylic acid + H+  (cytosol)
   Genes: coc:Coch_2175

7. Phosphatidylethanolamine 1-acylhydrolase (rxn06089_c), EC 3.1.1.32
   H2O + Phosphatidylethanolamine <-> Carboxylic acid + H+ + L-1-Lysophosphatidylethanolamine  (cytosol)
   Genes: coc:Coch_2175

8. Glycerophosphodiester phosphodiesterase (Glycerophosphoethanolamine) (rxn29959_c), EC 3.1.4.2, 3.1.4.46
   H2O + Glycerophosphoethanolamine -> Aminoethanol + H+ + Glycerol-3-phosphate  (cytosol)
   Genes: coc:Coch_1204 or euz:DVS28_a5011

9. CDPdiacylglycerol:sn-glycerol-3-phosphate 3-phosphatidyltransferase (rxn06045_c), EC 2.7.8.5
   Glycerol-3-phosphate + CDP-diacylglycerol <-> CMP + Phosphatidylglycerophosphate + H+  (cytosol)
   Genes: coc:Coch_1580 or coc:Coch_1445

10. 1.1.1.8-RXN (rxn37873_c), EC 1.1.1.94
   NAD + Glycerol-3-phosphate <-> NADH + H+ + Glycerone-phosphate  (cytosol)
   Genes: coc:Coch_0393

11. Glycerol-3-Phosphate Dehydrogenase (Nad(P)+)-(Nadp) (rxn31786_c), EC 1.1.1.94
   NADP + Glycerol-3-phosphate <-> NADPH + H+ + Glycerone-phosphate  (cytosol)
   Genes: coc:Coch_0393

12. Phosphatidylethanolamine phosphatidohydrolase (rxn06086_c), EC 3.1.4.4
   H2O + Phosphatidylethanolamine <-> 1,2-diacyl-sn-glycerol 3-phosphate + H+ + Aminoethanol  (cytosol)
   Genes: fsi:Flexsi_0525

13. Phosphatidylcholine phosphatidohydrolase (rxn05963_c), EC 3.1.4.4
   H2O + Lecithin <-> H+ + Choline + 1,2-diacyl-sn-glycerol 3-phosphate  (cytosol)
   Genes: fsi:Flexsi_0525

14. CTP:phosphatidate cytidyltransferase (rxn06043_c), EC 2.7.7.41
   CTP + 1,2-diacyl-sn-glycerol 3-phosphate <-> PPi + CDP-diacylglycerol  (cytosol)
   Genes: coc:Coch_1613 or coc:Coch_1579

15. 2-Acyl-sn-glycero-3-phosphocholine acylhydrolase (rxn15365_c), EC 3.1.1.5
   3-Lysolecithin + H2O <-> Glycerophosphocholine + Fatty acid + H+  (cytosol)
   Genes: gai:IMCC3135_25225 or dal:Dalk_2094

16. Sn-Glycero-3-Phosphocholine Glycerophosphohydrolase (rxn33398_c), EC 3.1.4.2, 3.1.4.46
   H2O + Glycerophosphocholine -> Choline + H+ + Glycerol-3-phosphate  (cytosol)
   Genes: coc:Coch_1204 or euz:DVS28_a5011

17. Phosphatidylcholine 1-acylhydrolase (rxn15170_c), EC 3.1.1.32
   H2O + Lecithin <-> H+ + 3-Lysolecithin + Fatty acid  (cytosol)
   Genes: coc:Coch_2175

18. Geranylgeranyl Diphosphate:Sn-3-O-(Geranylgeranyl)Glycerol 1-Phosphate Geranylgeranyltransferase (rxn03114_c), EC 2.5.1.42
   Geranylgeranyl diphosphate + sn-3-O-(Geranylgeranyl)glycerol 1-phosphate -> 2,3-Bis-O-(geranylgeranyl)glycerol 1-phosphate + PPi + H+  (cytosol)
   Genes: coc:Coch_0306

19. cardiolipin synthase (rxn07267_c), EC 2.7.8.-
   2 Phosphatidylglycerol <-> Cardiolipin + Glycerol  (cytosol)
   Genes: coc:Coch_0508

20. Phsophatidyl-L-serine carboxy-lyase (rxn06090_c), EC 4.1.1.65
   H+ + ps_BS <-> CO2 + Phosphatidylethanolamine  (cytosol)
   Genes: coc:Coch_1992

21. S-Adenosyl-L-Methionine:Methylethanolamine Phosphate N-Methyltransferase (rxn32490_c), EC 2.1.1.103
   N-Methylethanolamine phosphate + S-Adenosyl-L-methionine -> Phosphodimethylethanolamine + S-Adenosyl-homocysteine + H+  (cytosol)
   Genes: saci:Sinac_7015

22. S-Adenosyl-L-Methionine:Phosphodimethylethanolamine N-Methyltransferase (rxn31984_c), EC 2.1.1.103
   Phosphocholine + S-Adenosyl-homocysteine + H+ -> S-Adenosyl-L-methionine + Phosphodimethylethanolamine  (cytosol)
   Genes: saci:Sinac_7015

23. Phosphoethanolamine N-methyltransferase (rxn32327_c), EC 2.1.1.103
   Phosphoethanolamine + S-Adenosyl-L-methionine <-> S-Adenosyl-homocysteine + H+ + N-Methylethanolamine phosphate  (cytosol)
   Genes: saci:Sinac_7015

Genes: coc:Coch_1580, coc:Coch_1445, saci:Sinac_7015, gai:IMCC3135_25225, dal:Dalk_2094, tpty:NCTC11468_01450, coc:Coch_2175, coc:Coch_0306, coc:Coch_1204, euz:DVS28_a5011, fsi:Flexsi_0525, coc:Coch_1613, coc:Coch_1579, coc:Coch_0508, coc:Coch_0393, coc:Coch_1992